A KEGG organism pathway
Organism: Paenibacillus psychroresistens (Prokaryotes > Bacteria > Bacilli > Paenibacillus) (part 1 of 3)
Genes are placed on KEGG's reference pathway by orthology. The organism may not use every step.

## Reaction sequence 1
(1) Pyruvate <=> (S)-2-Acetolactate. (S)-2-Acetolactate + CO2 <=> 2 Pyruvate (R00226, EC 2.2.1.6). Catalysed by acetolactate synthase I/II/III large subunit: EHS13_17420, ilvB (EHS13_20950), ilvB (EHS13_23450), ilvB (EHS13_26160); acetolactate synthase I/III small subunit: ilvN (EHS13_23445), ilvN (EHS13_26155).
(2) (S)-2-Acetolactate <=> 3-Hydroxy-3-methyl-2-oxobutanoic acid (R05071, EC 1.1.1.86). Catalysed by ketol-acid reductoisomerase: ilvC (EHS13_26150).
(3) 3-Hydroxy-3-methyl-2-oxobutanoic acid <=> (R)-2,3-Dihydroxy-3-methylbutanoate. (R)-2,3-Dihydroxy-3-methylbutanoate + NADP+ <=> 3-Hydroxy-3-methyl-2-oxobutanoic acid + NADPH + H+ (R04440, EC 1.1.1.86). Catalysed by ketol-acid reductoisomerase: ilvC.
- Alternative to steps 2-3: (S)-2-Acetolactate => (R)-2,3-Dihydroxy-3-methylbutanoate. (R)-2,3-Dihydroxy-3-methylbutanoate + NADP+ <=> (S)-2-Acetolactate + NADPH + H+ (R04439, EC 1.1.1.86). Catalysed by ketol-acid reductoisomerase: ilvC.
(4) (R)-2,3-Dihydroxy-3-methylbutanoate <=> 3-Methyl-2-oxobutanoic acid. (R)-2,3-Dihydroxy-3-methylbutanoate <=> 3-Methyl-2-oxobutanoic acid + H2O (R04441, EC 4.2.1.9). Catalysed by dihydroxy-acid dehydratase: ilvD (EHS13_14590), ilvD (EHS13_23420).
(5) 3-Methyl-2-oxobutanoic acid <=> L-Valine. L-Valine + 2-Oxoglutarate <=> 3-Methyl-2-oxobutanoic acid + L-Glutamate (R01214, EC 2.6.1.42). Catalysed by branched-chain amino acid aminotransferase: ilvE (EHS13_11210), EHS13_29155.
(6) New starting compound: 2-Oxobutanoate <=> (S)-2-Aceto-2-hydroxybutanoate. Pyruvate + 2-Oxobutanoate <=> (S)-2-Aceto-2-hydroxybutanoate + CO2 (R08648, EC 2.2.1.6). Catalysed by acetolactate synthase I/II/III large subunit: EHS13_17420, ilvB; acetolactate synthase I/III small subunit: ilvN.
(7) (S)-2-Aceto-2-hydroxybutanoate <=> (R)-3-Hydroxy-3-methyl-2-oxopentanoate (R05069, EC 1.1.1.86). Catalysed by ketol-acid reductoisomerase: ilvC.
(8) (R)-3-Hydroxy-3-methyl-2-oxopentanoate <=> (R)-2,3-Dihydroxy-3-methylpentanoate. (R)-2,3-Dihydroxy-3-methylpentanoate + NADP+ <=> (R)-3-Hydroxy-3-methyl-2-oxopentanoate + NADPH + H+ (R05068, EC 1.1.1.86). Catalysed by ketol-acid reductoisomerase: ilvC.
(9) (R)-2,3-Dihydroxy-3-methylpentanoate <=> (S)-3-Methyl-2-oxopentanoic acid. (R)-2,3-Dihydroxy-3-methylpentanoate <=> (S)-3-Methyl-2-oxopentanoic acid + H2O (R05070, EC 4.2.1.9). Catalysed by dihydroxy-acid dehydratase: ilvD.
(10) (S)-3-Methyl-2-oxopentanoic acid <=> L-Isoleucine. L-Isoleucine + 2-Oxoglutarate <=> (S)-3-Methyl-2-oxopentanoic acid + L-Glutamate (R02199, EC 2.6.1.42). Catalysed by branched-chain amino acid aminotransferase: ilvE, EHS13_29155.

## Reaction sequence 2
(1) 5-Phospho-alpha-D-ribose 1-diphosphate <=> 1-(5-Phospho-D-ribosyl)-ATP. 1-(5-Phospho-D-ribosyl)-ATP + Diphosphate <=> ATP + 5-Phospho-alpha-D-ribose 1-diphosphate (R01071, EC 2.4.2.17). Catalysed by ATP phosphoribosyltransferase: EHS13_01940.
(2) 1-(5-Phospho-D-ribosyl)-ATP <=> Phosphoribosyl-AMP. 1-(5-Phospho-D-ribosyl)-ATP + H2O <=> Phosphoribosyl-AMP + Diphosphate (R04035, EC 3.6.1.31). Catalysed by phosphoribosyl-AMP cyclohydrolase / phosphoribosyl-ATP pyrophosphohydrolase: EHS13_01970.
(3) Phosphoribosyl-AMP <=> 5-(5-Phospho-D-ribosylaminoformimino)-1-(5-phosphoribosyl)-imidazole-4-carboxamide. Phosphoribosyl-AMP + H2O <=> 5-(5-Phospho-D-ribosylaminoformimino)-1-(5-phosphoribosyl)-imidazole-4-carboxamide (R04037, EC 3.5.4.19). Catalysed by phosphoribosyl-AMP cyclohydrolase / phosphoribosyl-ATP pyrophosphohydrolase: EHS13_01970.
(4) 5-(5-Phospho-D-ribosylaminoformimino)-1-(5-phosphoribosyl)-imidazole-4-carboxamide <=> N-(5'-Phospho-D-1'-ribulosylformimino)-5-amino-1-(5''-phospho-D-ribosyl)-4-imidazolecarboxamide (R04640, EC 5.3.1.16). Catalysed by phosphoribosylformimino-5-aminoimidazole carboxamide ribotide isomerase: hisA (EHS13_01960).
(5) N-(5'-Phospho-D-1'-ribulosylformimino)-5-amino-1-(5''-phospho-D-ribosyl)-4-imidazolecarboxamide <=> D-erythro-1-(Imidazol-4-yl)glycerol 3-phosphate. N-(5'-Phospho-D-1'-ribulosylformimino)-5-amino-1-(5''-phospho-D-ribosyl)-4-imidazolecarboxamide + L-Glutamine <=> D-erythro-1-(Imidazol-4-yl)glycerol 3-phosphate + 1-(5'-Phosphoribosyl)-5-amino-4-imidazolecarboxamide + L-Glutamate (R04558, EC 4.3.2.10). Catalysed by imidazole glycerol-phosphate synthase subunit HisF: hisF (EHS13_01965); imidazole glycerol-phosphate synthase subunit HisH: hisH (EHS13_01955).
(6) D-erythro-1-(Imidazol-4-yl)glycerol 3-phosphate <=> 3-(Imidazol-4-yl)-2-oxopropyl phosphate. D-erythro-1-(Imidazol-4-yl)glycerol 3-phosphate <=> 3-(Imidazol-4-yl)-2-oxopropyl phosphate + H2O (R03457, EC 4.2.1.19). Catalysed by imidazoleglycerol-phosphate dehydratase: hisB (EHS13_01950).
(7) 3-(Imidazol-4-yl)-2-oxopropyl phosphate <=> L-Histidinol phosphate. L-Histidinol phosphate + 2-Oxoglutarate <=> 3-(Imidazol-4-yl)-2-oxopropyl phosphate + L-Glutamate (R03243, EC 2.6.1.9). Catalysed by histidinol-phosphate aminotransferase: EHS13_03310, EHS13_19220.
(8) L-Histidinol phosphate <=> L-Histidinol. L-Histidinol phosphate + H2O <=> L-Histidinol + Orthophosphate (R03013, EC 3.1.3.15). Catalysed by histidinol-phosphatase (PHP family): EHS13_00875, hisJ (EHS13_01975), EHS13_08230.
(9) L-Histidinol <=> L-Histidinal. L-Histidinol + NAD+ <=> L-Histidinal + NADH + H+ (R03012, EC 1.1.1.23). Catalysed by histidinol dehydrogenase: hisD (EHS13_01945).
(10) L-Histidinal <=> L-Histidine. L-Histidinal + H2O + NAD+ <=> L-Histidine + NADH + H+ (R01163, EC 1.1.1.23). Catalysed by histidinol dehydrogenase: hisD.

## Reaction sequence 3
(1) GTP <=> 2,5-Diamino-6-(5-phospho-D-ribosylamino)pyrimidin-4(3H)-one. GTP + 4 H2O <=> Formate + 2,5-Diamino-6-(5-phospho-D-ribosylamino)pyrimidin-4(3H)-one + 2 Orthophosphate (R00425, EC 3.5.4.25). Catalysed by GTP cyclohydrolase II: EHS13_03565; 3,4-dihydroxy 2-butanone 4-phosphate synthase / GTP cyclohydrolase II: EHS13_15240.
(2) 2,5-Diamino-6-(5-phospho-D-ribosylamino)pyrimidin-4(3H)-one <=> 5-Amino-6-(5'-phosphoribosylamino)uracil. 2,5-Diamino-6-(5-phospho-D-ribosylamino)pyrimidin-4(3H)-one + H2O <=> 5-Amino-6-(5'-phosphoribosylamino)uracil + Ammonia (R03459, EC 3.5.4.26). Catalysed by diaminohydroxyphosphoribosylaminopyrimidine deaminase / 5-amino-6-(5-phosphoribosylamino)uracil reductase: ribD (EHS13_15230).
(3) 5-Amino-6-(5'-phosphoribosylamino)uracil <=> 5-Amino-6-(5'-phospho-D-ribitylamino)uracil. 5-Amino-6-(5'-phospho-D-ribitylamino)uracil + NADP+ <=> 5-Amino-6-(5'-phosphoribosylamino)uracil + NADPH + H+ (R03458, EC 1.1.1.193). Catalysed by diaminohydroxyphosphoribosylaminopyrimidine deaminase / 5-amino-6-(5-phosphoribosylamino)uracil reductase: ribD.
(4) 5-Amino-6-(5'-phospho-D-ribitylamino)uracil <=> 5-Amino-6-(1-D-ribitylamino)uracil. 5-Amino-6-(5'-phospho-D-ribitylamino)uracil + H2O <=> 5-Amino-6-(1-D-ribitylamino)uracil + Orthophosphate (R07280, EC 3.1.3.104). Catalysed by FMN hydrolase / 5-amino-6-(5-phospho-D-ribitylamino)uracil phosphatase: EHS13_25520; 5-amino-6-(5-phospho-D-ribitylamino)uracil phosphatase: EHS13_08665, EHS13_32440.
(5) New starting compound: D-Ribulose 5-phosphate <=> L-3,4-Dihydroxybutan-2-one 4-phosphate. D-Ribulose 5-phosphate <=> L-3,4-Dihydroxybutan-2-one 4-phosphate + Formate (R07281, EC 4.1.99.12). Catalysed by 3,4-dihydroxy 2-butanone 4-phosphate synthase / GTP cyclohydrolase II: EHS13_15240.
(6) 5-Amino-6-(1-D-ribitylamino)uracil + L-3,4-Dihydroxybutan-2-one 4-phosphate <=> 6,7-Dimethyl-8-(D-ribityl)lumazine. 5-Amino-6-(1-D-ribitylamino)uracil + L-3,4-Dihydroxybutan-2-one 4-phosphate <=> 6,7-Dimethyl-8-(D-ribityl)lumazine + 2 H2O + Orthophosphate (R04457, EC 2.5.1.78). Catalysed by 6,7-dimethyl-8-ribityllumazine synthase: EHS13_15245.
(7) 6,7-Dimethyl-8-(D-ribityl)lumazine <=> Riboflavin. 2 6,7-Dimethyl-8-(D-ribityl)lumazine <=> Riboflavin + 5-Amino-6-(1-D-ribitylamino)uracil (R00066, EC 2.5.1.9). Catalysed by riboflavin synthase: ribE (EHS13_15235).
(8) Riboflavin <=> FMN. ATP + Riboflavin <=> ADP + FMN (R00549, EC 2.7.1.26). Catalysed by riboflavin kinase / FMN adenylyltransferase: EHS13_16005.
(9) FMN <=> FAD. ATP + FMN <=> Diphosphate + FAD (R00161, EC 2.7.7.2). Catalysed by riboflavin kinase / FMN adenylyltransferase: EHS13_16005.

## Reaction sequence 4
(1) L-Aspartate <=> 4-Phospho-L-aspartate. ATP + L-Aspartate <=> ADP + 4-Phospho-L-aspartate (R00480, EC 2.7.2.4). Catalysed by aspartate kinase: dapG (EHS13_16050), EHS13_20615.
(2) 4-Phospho-L-aspartate <=> L-Aspartate 4-semialdehyde. L-Aspartate 4-semialdehyde + Orthophosphate + NADP+ <=> 4-Phospho-L-aspartate + NADPH + H+ (R02291, EC 1.2.1.11). Catalysed by aspartate-semialdehyde dehydrogenase: asd (EHS13_04325), EHS13_16045.
(3) L-Aspartate 4-semialdehyde <=> (2S,4S)-4-Hydroxy-2,3,4,5-tetrahydrodipicolinate. L-Aspartate 4-semialdehyde + Pyruvate <=> (2S,4S)-4-Hydroxy-2,3,4,5-tetrahydrodipicolinate + H2O (R10147, EC 4.3.3.7). Catalysed by 4-hydroxy-tetrahydrodipicolinate synthase: EHS13_05130, dapA (EHS13_08440), dapA (EHS13_16055), dapA (EHS13_33740).
(4) (2S,4S)-4-Hydroxy-2,3,4,5-tetrahydrodipicolinate <=> 2,3,4,5-Tetrahydrodipicolinate. 2,3,4,5-Tetrahydrodipicolinate + NAD+ + H2O <=> (2S,4S)-4-Hydroxy-2,3,4,5-tetrahydrodipicolinate + NADH + H+ (R04198, EC 1.17.1.8). Catalysed by 4-hydroxy-tetrahydrodipicolinate reductase: EHS13_19145. Alternatively: 2,3,4,5-Tetrahydrodipicolinate + NADP+ + H2O <=> (2S,4S)-4-Hydroxy-2,3,4,5-tetrahydrodipicolinate + NADPH + H+ (R04199, EC 1.17.1.8). Catalysed by 4-hydroxy-tetrahydrodipicolinate reductase: EHS13_19145.
(5) 2,3,4,5-Tetrahydrodipicolinate <=> LL-2,6-Diaminoheptanedioate. LL-2,6-Diaminoheptanedioate + 2-Oxoglutarate <=> 2,3,4,5-Tetrahydrodipicolinate + L-Glutamate + H2O (R07613, EC 2.6.1.83). Catalysed by LL-diaminopimelate aminotransferase: EHS13_08885, EHS13_13375, EHS13_18420.
(6) LL-2,6-Diaminoheptanedioate <=> meso-2,6-Diaminoheptanedioate (R02735, EC 5.1.1.7). Catalysed by diaminopimelate epimerase: EHS13_19695, dapF (EHS13_28850).
(7) meso-2,6-Diaminoheptanedioate <=> L-Lysine. meso-2,6-Diaminoheptanedioate <=> L-Lysine + CO2 (R00451, EC 4.1.1.20). Catalysed by diaminopimelate decarboxylase: lysA (EHS13_14525), lysA (EHS13_21765).

## Reaction sequence 5
(1) L-Glutamyl-tRNA(Glu) <=> (S)-4-Amino-5-oxopentanoate. L-Glutamyl-tRNA(Glu) + NADPH + H+ <=> (S)-4-Amino-5-oxopentanoate + tRNA(Glu) + NADP+ (R04109, EC 1.2.1.70). Catalysed by glutamyl-tRNA reductase: EHS13_10950.
(2) (S)-4-Amino-5-oxopentanoate <=> 5-Aminolevulinate. 5-Aminolevulinate <=> (S)-4-Amino-5-oxopentanoate (R02272, EC 5.4.3.8). Catalysed by glutamate-1-semialdehyde 2,1-aminomutase: hemL (EHS13_11035), EHS13_12085, EHS13_12145, EHS13_28580.
(3) 5-Aminolevulinate <=> Porphobilinogen. 2 5-Aminolevulinate <=> Porphobilinogen + 2 H2O (R00036, EC 4.2.1.24). Catalysed by porphobilinogen synthase: hemB (EHS13_10975).
(4) Porphobilinogen <=> Hydroxymethylbilane. 4 Porphobilinogen + H2O <=> Hydroxymethylbilane + 4 Ammonia (R00084, EC 2.5.1.61). Catalysed by hydroxymethylbilane synthase: EHS13_10965.
(5) Hydroxymethylbilane <=> Uroporphyrinogen III. Hydroxymethylbilane <=> Uroporphyrinogen III + H2O (R03165, EC 4.2.1.75). Catalysed by uroporphyrinogen-III synthase: EHS13_33230; uroporphyrinogen III methyltransferase / synthase: cobA (EHS13_10970).
(6) Uroporphyrinogen III <=> Precorrin 2. 2 S-Adenosyl-L-methionine + Uroporphyrinogen III <=> 2 S-Adenosyl-L-homocysteine + Precorrin 2 (R03194, EC 2.1.1.107). Catalysed by uroporphyrinogen III methyltransferase / synthase: cobA.
(7) Precorrin 2 <=> Sirohydrochlorin. Precorrin 2 + NAD+ <=> Sirohydrochlorin + NADH + H+ (R03947, EC 1.3.1.76). Catalysed by precorrin-2 dehydrogenase: EHS13_10960.
(8) Sirohydrochlorin <=> Siroheme. Siroheme + 2 H+ <=> Fe2+ + Sirohydrochlorin (R02864, EC 4.99.1.4). Catalysed by sirohydrochlorin ferrochelatase: EHS13_04130.

## Reaction sequence 6
(1) Phosphoenolpyruvate + D-Erythrose 4-phosphate <=> 2-Dehydro-3-deoxy-D-arabino-heptonate 7-phosphate. Phosphoenolpyruvate + D-Erythrose 4-phosphate + H2O <=> 2-Dehydro-3-deoxy-D-arabino-heptonate 7-phosphate + Orthophosphate (R01826, EC 2.5.1.54). Catalysed by 3-deoxy-7-phosphoheptulonate synthase: aroF (EHS13_10355); 3-deoxy-7-phosphoheptulonate synthase / chorismate mutase: aroF (EHS13_29720).
(2) 2-Dehydro-3-deoxy-D-arabino-heptonate 7-phosphate <=> 3-Dehydroquinate. 2-Dehydro-3-deoxy-D-arabino-heptonate 7-phosphate <=> 3-Dehydroquinate + Orthophosphate (R03083, EC 4.2.3.4). Catalysed by 3-dehydroquinate synthase: EHS13_19260.
(3) 3-Dehydroquinate <=> 3-Dehydroshikimate. 3-Dehydroquinate <=> 3-Dehydroshikimate + H2O (R03084, EC 4.2.1.10). Catalysed by 3-dehydroquinate dehydratase II: aroQ (EHS13_20630).
(4) 3-Dehydroshikimate <=> Shikimate. Shikimate + NADP+ <=> 3-Dehydroshikimate + NADPH + H+ (R02413, EC 1.1.1.25). Catalysed by shikimate dehydrogenase: aroE (EHS13_12665).
(5) Shikimate <=> Shikimate 3-phosphate. ATP + Shikimate <=> ADP + Shikimate 3-phosphate (R02412, EC 2.7.1.71). Catalysed by shikimate kinase: EHS13_19900.
(6) Shikimate 3-phosphate <=> 5-O-(1-Carboxyvinyl)-3-phosphoshikimate. Phosphoenolpyruvate + Shikimate 3-phosphate <=> Orthophosphate + 5-O-(1-Carboxyvinyl)-3-phosphoshikimate (R03460, EC 2.5.1.19). Catalysed by 3-phosphoshikimate 1-carboxyvinyltransferase: aroA (EHS13_15630), aroA (EHS13_19890).
(7) 5-O-(1-Carboxyvinyl)-3-phosphoshikimate <=> Chorismate. 5-O-(1-Carboxyvinyl)-3-phosphoshikimate <=> Chorismate + Orthophosphate (R01714, EC 4.2.3.5). Catalysed by chorismate synthase: EHS13_19265.

## Reaction sequence 7
(1) Chorismate <=> Anthranilate. Chorismate + Ammonia <=> Anthranilate + Pyruvate + H2O (R00985, EC 4.1.3.27). Catalysed by anthranilate synthase component I: trpE (EHS13_19250); anthranilate synthase: EHS13_31305. Alternatively: Chorismate + L-Glutamine <=> Anthranilate + Pyruvate + L-Glutamate (R00986, EC 4.1.3.27). Catalysed by anthranilate synthase component I: trpE; anthranilate synthase: EHS13_31305.
(2) Anthranilate <=> N-(5-Phospho-D-ribosyl)anthranilate. N-(5-Phospho-D-ribosyl)anthranilate + Diphosphate <=> Anthranilate + 5-Phospho-alpha-D-ribose 1-diphosphate (R01073, EC 2.4.2.18). Catalysed by anthranilate phosphoribosyltransferase: EHS13_11175, trpD (EHS13_19245).
(3) N-(5-Phospho-D-ribosyl)anthranilate <=> 1-(2-Carboxyphenylamino)-1-deoxy-D-ribulose 5-phosphate (R03509, EC 5.3.1.24). Catalysed by phosphoribosylanthranilate isomerase: EHS13_19235.
(4) 1-(2-Carboxyphenylamino)-1-deoxy-D-ribulose 5-phosphate <=> Indoleglycerol phosphate. 1-(2-Carboxyphenylamino)-1-deoxy-D-ribulose 5-phosphate <=> Indoleglycerol phosphate + CO2 + H2O (R03508, EC 4.1.1.48). Catalysed by indole-3-glycerol phosphate synthase: trpC (EHS13_19240).
(5) Indoleglycerol phosphate <=> L-Tryptophan. L-Serine + Indoleglycerol phosphate <=> L-Tryptophan + D-Glyceraldehyde 3-phosphate + H2O (R02722, EC 4.2.1.20). Catalysed by tryptophan synthase alpha chain: EHS13_19225; tryptophan synthase beta chain: trpB (EHS13_19230).

## Reaction sequence 8
(1) L-Aspartate <=> 4-Phospho-L-aspartate. Reaction R00480 (dapG, EHS13_20615), as in step 1 of reaction sequence 4.
(2) 4-Phospho-L-aspartate <=> L-Aspartate 4-semialdehyde. Reaction R02291 (asd, EHS13_16045), as in step 2 of reaction sequence 4.
(3) L-Aspartate 4-semialdehyde <=> L-Homoserine. L-Homoserine + NAD+ <=> L-Aspartate 4-semialdehyde + NADH + H+ (R01773, EC 1.1.1.3). Catalysed by homoserine dehydrogenase: EHS13_11195. Alternatively: L-Homoserine + NADP+ <=> L-Aspartate 4-semialdehyde + NADPH + H+ (R01775, EC 1.1.1.3). Catalysed by homoserine dehydrogenase: EHS13_11195.
(4) L-Homoserine <=> O-Phospho-L-homoserine. ATP + L-Homoserine <=> ADP + O-Phospho-L-homoserine (R01771, EC 2.7.1.39). Catalysed by homoserine kinase: EHS13_11200; homoserine kinase type II: EHS13_33490.
(5) O-Phospho-L-homoserine <=> L-Threonine. O-Phospho-L-homoserine + H2O <=> L-Threonine + Orthophosphate (R01466, EC 4.2.3.1). Catalysed by threonine synthase: EHS13_17060, thrC (EHS13_28535), EHS13_34855.

## Reaction sequence 9
(1) L-Valine <=> 3-Methyl-2-oxobutanoic acid. Reaction R01214 (ilvE, EHS13_29155), as in step 5 of reaction sequence 1.
(2) 3-Methyl-2-oxobutanoic acid <=> 2-Dehydropantoate. 5,10-Methylenetetrahydrofolate + 3-Methyl-2-oxobutanoic acid + H2O <=> Tetrahydrofolate + 2-Dehydropantoate (R01226, EC 2.1.2.11). Catalysed by 3-methyl-2-oxobutanoate hydroxymethyltransferase: panB (EHS13_19115).
(3) 2-Dehydropantoate <=> (R)-Pantoate. (R)-Pantoate + NADP+ <=> 2-Dehydropantoate + NADPH + H+ (R02472, EC 1.1.1.169). Catalysed by 2-dehydropantoate 2-reductase: EHS13_13155.
(4) New starting compound: L-Aspartate <=> beta-Alanine. L-Aspartate <=> beta-Alanine + CO2 (R00489, EC 4.1.1.11). Catalysed by aspartate 1-decarboxylase: EHS13_17080, panD (EHS13_19105).
(5) (R)-Pantoate + beta-Alanine <=> Pantothenate. ATP + (R)-Pantoate + beta-Alanine <=> AMP + Diphosphate + Pantothenate (R02473, EC 6.3.2.1). Catalysed by pantoate--beta-alanine ligase: EHS13_19110.

## Reaction sequence 10
(1) 3-Methyl-2-oxobutanoic acid + Acetyl-CoA <=> alpha-Isopropylmalate. alpha-Isopropylmalate + CoA <=> Acetyl-CoA + 3-Methyl-2-oxobutanoic acid + H2O (R01213, EC 2.3.3.13). Catalysed by 2-isopropylmalate synthase: EHS13_22345, EHS13_26145, EHS13_28290.
(2) alpha-Isopropylmalate <=> (2R,3S)-3-Isopropylmalate. alpha-Isopropylmalate <=> 2-Isopropylmaleate + H2O (R03968, EC 4.2.1.33). Catalysed by 3-isopropylmalate/(R)-2-methylmalate dehydratase large subunit: leuC (EHS13_18980); 3-isopropylmalate/(R)-2-methylmalate dehydratase small subunit: leuD (EHS13_18975). Then: (2R,3S)-3-Isopropylmalate <=> 2-Isopropylmaleate + H2O (R04001, EC 4.2.1.33). Catalysed by 3-isopropylmalate/(R)-2-methylmalate dehydratase large subunit: leuC; 3-isopropylmalate/(R)-2-methylmalate dehydratase small subunit: leuD.
(3) (2R,3S)-3-Isopropylmalate => 4-Methyl-2-oxopentanoate. (2R,3S)-3-Isopropylmalate + NAD+ <=> (2S)-2-Isopropyl-3-oxosuccinate + NADH + H+ (R04426, EC 1.1.1.85). Catalysed by 3-isopropylmalate dehydrogenase: leuB (EHS13_26130). Then: 4-Methyl-2-oxopentanoate + CO2 <=> (2S)-2-Isopropyl-3-oxosuccinate (R01652). Non-enzymatic.

## Reaction sequence 11
(1) D-Glucose 1-phosphate <=> dTDP-glucose. dTTP + D-Glucose 1-phosphate <=> Diphosphate + dTDP-glucose (R02328, EC 2.7.7.24). Catalysed by glucose-1-phosphate thymidylyltransferase: EHS13_28120.
(2) dTDP-glucose <=> dTDP-4-oxo-6-deoxy-D-glucose. dTDP-glucose <=> dTDP-4-oxo-6-deoxy-D-glucose + H2O (R06513, EC 4.2.1.46). Catalysed by dTDP-glucose 4,6-dehydratase: rfbB (EHS13_28100).
(3) dTDP-4-oxo-6-deoxy-D-glucose <=> dTDP-4-dehydro-beta-L-rhamnose (R06514, EC 5.1.3.13). Catalysed by dTDP-4-dehydrorhamnose 3,5-epimerase: rfbC (EHS13_08795), rfbC (EHS13_28115).
(4) dTDP-4-dehydro-beta-L-rhamnose <=> dTDP-L-rhamnose. dTDP-L-rhamnose + NADP+ <=> dTDP-4-dehydro-beta-L-rhamnose + NADPH + H+ (R02777, EC 1.1.1.133). Catalysed by dTDP-4-dehydrorhamnose reductase: EHS13_00605, EHS13_17300, rfbD (EHS13_28095).

## Reaction sequence 12
(1) L-Serine <=> O-Acetyl-L-serine. L-Serine + Acetyl-CoA <=> O-Acetyl-L-serine + CoA (R00586, EC 2.3.1.30). Catalysed by serine O-acetyltransferase: cysE (EHS13_01015), EHS13_05340, EHS13_25515.
(2) O-Acetyl-L-serine + Hydrogen sulfide <=> L-Cysteine. O-Acetyl-L-serine + Hydrogen sulfide <=> L-Cysteine + Acetate (R00897, EC 2.5.1.47). Catalysed by cysteine synthase: cysK (EHS13_01635), cysK (EHS13_09300), cysK (EHS13_25275), cysK (EHS13_25530).

## Reaction sequence 13 (genes listed for only part of it)
(1) L-Glutamate <=> L-Glutamyl-tRNA(Glu). Reaction R05578. No gene is listed for this step.
(2) L-Glutamyl-tRNA(Glu) <=> (S)-4-Amino-5-oxopentanoate. Reaction R04109 (EHS13_10950), as in step 1 of reaction sequence 5.
(3) (S)-4-Amino-5-oxopentanoate <=> 5-Aminolevulinate. Reaction R02272 (hemL, EHS13_12085, EHS13_12145, EHS13_28580), as in step 2 of reaction sequence 5.
(4) 5-Aminolevulinate <=> Porphobilinogen. Reaction R00036 (hemB), as in step 3 of reaction sequence 5.
(5) Porphobilinogen <=> Hydroxymethylbilane. Reaction R00084 (EHS13_10965), as in step 4 of reaction sequence 5.
(6) Hydroxymethylbilane <=> Uroporphyrinogen III. Reaction R03165 (EHS13_33230, cobA), as in step 5 of reaction sequence 5.
(7) Uroporphyrinogen III <=> Coproporphyrinogen III. Uroporphyrinogen III <=> Coproporphyrinogen III + 4 CO2 (R03197, EC 4.1.1.37). Catalysed by uroporphyrinogen decarboxylase: hemE (EHS13_11015).
(8) Coproporphyrinogen III <=> Protoporphyrinogen IX. Reaction R03220 or R06895. No gene is listed for this step.
(9) Protoporphyrinogen IX <=> Protoporphyrin. Protoporphyrinogen IX + 3 Oxygen <=> Protoporphyrin + 3 Hydrogen peroxide (R03222, EC 1.3.3.4). Catalysed by protoporphyrinogen/coproporphyrinogen III oxidase: hemY (EHS13_11025).
(10) Protoporphyrin <=> Heme. Protoporphyrin + Fe2+ <=> Heme + 2 H+ (R00310, EC 4.98.1.1). Catalysed by protoporphyrin/coproporphyrin ferrochelatase: EHS13_11020.

## Reaction sequence 14 (genes listed for only part of it)
(1) D-Glyceraldehyde 3-phosphate + Pyruvate <=> 1-Deoxy-D-xylulose 5-phosphate. Pyruvate + D-Glyceraldehyde 3-phosphate <=> 1-Deoxy-D-xylulose 5-phosphate + CO2 (R05636, EC 2.2.1.7). Catalysed by 1-deoxy-D-xylulose-5-phosphate synthase: EHS13_20495.
(2) 1-Deoxy-D-xylulose 5-phosphate <=> 2-C-Methyl-D-erythritol 4-phosphate. 2-C-Methyl-D-erythritol 4-phosphate + NADP+ <=> 1-Deoxy-D-xylulose 5-phosphate + NADPH + H+ (R05688, EC 1.1.1.267). Catalysed by 1-deoxy-D-xylulose-5-phosphate reductoisomerase: EHS13_15945.
(3) 2-C-Methyl-D-erythritol 4-phosphate <=> 4-(Cytidine 5'-diphospho)-2-C-methyl-D-erythritol. 2-C-Methyl-D-erythritol 4-phosphate + CTP <=> 4-(Cytidine 5'-diphospho)-2-C-methyl-D-erythritol + Diphosphate (R05633, EC 2.7.7.60). Catalysed by 2-C-methyl-D-erythritol 4-phosphate cytidylyltransferase: ispD (EHS13_01000).
(4) 4-(Cytidine 5'-diphospho)-2-C-methyl-D-erythritol <=> 2-Phospho-4-(cytidine 5'-diphospho)-2-C-methyl-D-erythritol. 4-(Cytidine 5'-diphospho)-2-C-methyl-D-erythritol + ATP <=> 2-Phospho-4-(cytidine 5'-diphospho)-2-C-methyl-D-erythritol + ADP (R05634, EC 2.7.1.148). Catalysed by 4-diphosphocytidyl-2-C-methyl-D-erythritol kinase: EHS13_01465.
(5) 2-Phospho-4-(cytidine 5'-diphospho)-2-C-methyl-D-erythritol <=> 2-C-Methyl-D-erythritol 2,4-cyclodiphosphate. 2-Phospho-4-(cytidine 5'-diphospho)-2-C-methyl-D-erythritol <=> 2-C-Methyl-D-erythritol 2,4-cyclodiphosphate + CMP (R05637, EC 4.6.1.12). Catalysed by 2-C-methyl-D-erythritol 2,4-cyclodiphosphate synthase: EHS13_01005.
(6) 2-C-Methyl-D-erythritol 2,4-cyclodiphosphate <=> 1-Hydroxy-2-methyl-2-butenyl 4-diphosphate. 2-C-Methyl-D-erythritol 2,4-cyclodiphosphate + 2 Reduced ferredoxin <=> 1-Hydroxy-2-methyl-2-butenyl 4-diphosphate + H2O + 2 Oxidized ferredoxin (R08689, EC 1.17.7.1). Catalysed by (E)-4-hydroxy-3-methylbut-2-enyl-diphosphate synthase: EHS13_10900. Alternatively: 1-Hydroxy-2-methyl-2-butenyl 4-diphosphate + H2O + Oxidized flavodoxin <=> 2-C-Methyl-D-erythritol 2,4-cyclodiphosphate + Reduced flavodoxin (R10859, EC 1.17.7.3). Catalysed by (E)-4-hydroxy-3-methylbut-2-enyl-diphosphate synthase: EHS13_10900.
(7) 1-Hydroxy-2-methyl-2-butenyl 4-diphosphate <=> Isopentenyl diphosphate. 1-Hydroxy-2-methyl-2-butenyl 4-diphosphate + 2 Reduced ferredoxin + 2 H+ <=> Isopentenyl diphosphate + 2 Oxidized ferredoxin + H2O (R05884, EC 1.17.7.4). Catalysed by 4-hydroxy-3-methylbut-2-en-1-yl diphosphate reductase: EHS13_10345.
(8) Isopentenyl diphosphate <=> Dimethylallyl diphosphate. Reaction R01123. No gene is listed for this step.

## Reaction sequence 15 (genes listed for only part of it)
(1) Ammonia <=> L-Glutamine. ATP + L-Glutamate + Ammonia <=> ADP + Orthophosphate + L-Glutamine (R00253, EC 6.3.1.2). Catalysed by glutamine synthetase: glnA (EHS13_10360), glnA (EHS13_18385).
(2) L-Glutamine <=> Carbamoyl phosphate. 2 ATP + L-Glutamine + HCO3- + H2O <=> 2 ADP + Orthophosphate + L-Glutamate + Carbamoyl phosphate (R00575, EC 6.3.5.5). Catalysed by carbamoyl-phosphate synthase large subunit: EHS13_13400; carbamoyl-phosphate synthase small subunit: EHS13_13395.
(3) Carbamoyl phosphate <=> L-Citrulline. Carbamoyl phosphate + L-Ornithine <=> Orthophosphate + L-Citrulline (R01398, EC 2.1.3.3). Catalysed by ornithine carbamoyltransferase: argF (EHS13_00685), EHS13_10450.
(4) L-Citrulline <=> N-(L-Arginino)succinate. ATP + L-Citrulline + L-Aspartate <=> AMP + Diphosphate + N-(L-Arginino)succinate (R01954, EC 6.3.4.5). Catalysed by argininosuccinate synthase: EHS13_00690.
(5) N-(L-Arginino)succinate <=> L-Arginine. N-(L-Arginino)succinate <=> Fumarate + L-Arginine (R01086, EC 4.3.2.1). Catalysed by argininosuccinate lyase: argH (EHS13_00695).
(6) L-Arginine <=> CO2 + Ammonia. Reaction R13308. No gene is listed for this step.

## Reaction sequence 16
(1) Acetyl-CoA + Oxaloacetate <=> Citrate. Citrate + CoA <=> Acetyl-CoA + H2O + Oxaloacetate (R00351, EC 2.3.3.1, 2.3.3.5). Catalysed by citrate synthase: citZ (EHS13_24360).
(2) Citrate <=> cis-Aconitate. Citrate <=> cis-Aconitate + H2O (R01325, EC 4.2.1.3). Catalysed by aconitate hydratase: acnA (EHS13_28755).

This pathway is Biosynthesis of secondary metabolites - Paenibacillus psychroresistens.
KEGG pathway ppsc01110
Class: Pathway map
